One subsystem of EMBL GEMs Campylobacter jejuni subsp jejuni NCTC 11168 ATCC 700819, a genome-scale metabolic model of Campylobacter jejuni subsp jejuni NCTC 11168 ATCC 700819: 26 reactions and 13 genes.
The model file names no subsystems; reactions are grouped by the subsystem or pathway that their identifiers have in BiGG, VMH, KEGG or MetaCyc, so a group may be only a fragment of its pathway.

1. Calcium / sodium antiporter (1:1)
   Calcium [cytosol] + Sodium [periplasm] ⇌ Sodium [cytosol] + Calcium [periplasm]

2. Chloride transport out via proton antiport (2:1) (periplasm)
   H+ [cytosol] + 2 Chloride [periplasm] → 2 Chloride [cytosol] + H+ [periplasm]

3. Cuprous Oxidase (Cu+1), EC 1.16.3
   4 Cu+ + 4 H+ + O2 → 4 Cu2+ + 2 H2O  (periplasm)
   Genes: YP_002344894.1

4. Copper transport in via permease (no H+)
   Cu2+ [periplasm] → Cu2+ [cytosol]
   Genes: YP_002343705.1

5. Copper (Cu+2) ABC transporter (periplasm), EC 3.6.3.4
   ATP [cytosol] + Cu2+ [cytosol] + H2O [cytosol] → ADP [cytosol] + H+ [cytosol] + Phosphate [cytosol] + Cu2+ [periplasm]
   Genes: YP_002344552.1

6. Potassium transport out via proton antiport (periplasm)
   Potassium [cytosol] + H+ [periplasm] → H+ [cytosol] + Potassium [periplasm]
   Genes: YP_002343506.1 or YP_002344622.1

7. Magnesium (+2) transport in via diffusion
   Magnesium [periplasm] → Magnesium [cytosol]

8. Molybdate transport via ABC system (periplasm), EC 3.6.3.29
   ATP [cytosol] + H2O [cytosol] + Molybdate [periplasm] → ADP [cytosol] + H+ [cytosol] + Molybdate [cytosol] + Phosphate [cytosol]
   Genes: YP_002343738.1 and YP_002343741.1

9. Sodium proton antiporter (H:NA is 2) (periplasm)
   Sodium [cytosol] + 2 H+ [periplasm] → 2 H+ [cytosol] + Sodium [periplasm]
   Genes: YP_002345023.1 or YP_002345024.1

10. Sodium transport out via proton antiport (cytoplasm to periplasm)
   Sodium [cytosol] + H+ [periplasm] → H+ [cytosol] + Sodium [periplasm]
   Genes: YP_002343506.1

11. Ammonia reversible transport (periplasm)
   Ammonium [periplasm] ⇌ Ammonium [cytosol]
   Genes: none (spontaneous)

12. Nickle (Ni+2) transport out via proton antiport (periplasm)
   Nickel [cytosol] + H+ [periplasm] → H+ [cytosol] + Nickel [periplasm]
   Genes: YP_002344346.1

13. O2 transport via diffusion (periplasm)
   O2 [periplasm] ⇌ O2 [cytosol]
   Genes: none (spontaneous)

14. Sulfate transport in via proton symport (periplasm to cytoplasm)
   H+ [periplasm] + Sulfate [periplasm] → H+ [cytosol] + Sulfate [cytosol]

15. Cadmium (Cd+2) transport out via proton antiport (periplasm)
   Cadmium [cytosol] + H+ [periplasm] → H+ [cytosol] + Cadmium [periplasm]
   Genes: YP_002344346.1

16. Cadmium (+2) transport in via permease (no H+)
   Cadmium [periplasm] → Cadmium [cytosol]
   Genes: YP_002343705.1

17. Cobalt (Co+2) transport out via proton antiport (periplasm)
   Co2+ [cytosol] + H+ [periplasm] → H+ [cytosol] + Co2+ [periplasm]
   Genes: YP_002344346.1

18. Cobalt transport in via permease (no H+)
   Co2+ [periplasm] → Co2+ [cytosol]
   Genes: YP_002343705.1

19. Iron (Fe+2) transport out via proton antiport (periplasm)
   Fe2+ [cytosol] + H+ [periplasm] → H+ [cytosol] + Fe2+ [periplasm]
   Genes: YP_002344346.1

20. Iron (+2) transport in via permease (no H+)
   Fe2+ [periplasm] → Fe2+ [cytosol]
   Genes: YP_002343705.1

21. Ferroxidase, EC 1.16.3.1
   4 Fe2+ + 4 H+ + O2 → 4 Fe3+ + 2 H2O  (periplasm)
   Genes: YP_002344894.1

22. Manganese (Mn+2) transport out via proton antiport (periplasm)
   Mn2+ [cytosol] + H+ [periplasm] → H+ [cytosol] + Mn2+ [periplasm]
   Genes: YP_002344346.1

23. Manganese transport in via permease (no H+)
   Mn2+ [periplasm] → Mn2+ [cytosol]
   Genes: YP_002343705.1

24. Zinc (Zn+2) transport out via proton antiport (periplasm)
   Zinc [cytosol] + H+ [periplasm] → H+ [cytosol] + Zinc [periplasm]
   Genes: YP_002344346.1

25. Zinc transport in via permease (no H+)
   Zinc [periplasm] → Zinc [cytosol]
   Genes: YP_002343705.1

26. Zinc (Zn+2) transport via ABC system (periplasm), EC 3.6.3.5
   ATP [cytosol] + H2O [cytosol] + Zinc [periplasm] → ADP [cytosol] + H+ [cytosol] + Phosphate [cytosol] + Zinc [cytosol]
   Genes: YP_002343601.1 and YP_002343602.1 and YP_002343603.1

Genes: YP_002344346.1, YP_002343705.1, YP_002344894.1, YP_002344552.1, YP_002343506.1, YP_002344622.1, YP_002343738.1, YP_002343741.1, YP_002345023.1, YP_002345024.1, YP_002343601.1, YP_002343602.1, YP_002343603.1

Subsystem: Inorganic Ion Transport and Metabolism